Nucleotide interconversion in Klebsiella pneumoniae VAKPC270
Subsystem of AGORA2 Klebsiella pneumoniae VAKPC270, a genome-scale metabolic model of Klebsiella pneumoniae VAKPC270, version 2.01. It holds 84 reactions and 71 genes.
Reactions are grouped by the subsystem they have in other AGORA2 strains.

1. 2,3-Cyclic UMP 3-nucleotidohydrolase (23PDE2), EC 3.1.4.16
   2,3-cyclic UMP(1-) + H2O => 3-UMP(2-) + H+  (cytoplasm)
   Genes: HK42_RS06550 or WP_002886704.1
   MetaNetX MNXR34

2. 2,3-Cyclic CMP 3-nucleotidohydrolase (23PDE4), EC 3.1.4.16
   2,3-Cyclic CMP + H2O => 3-cmp + H+  (cytoplasm)
   Genes: WP_002886704.1 or HK42_RS06550
   MetaNetX MNXR35

3. 2,3-Cyclic AMP 3-nucleotidohydrolase (23PDE7), EC 3.1.4.16
   2,3-Cyclic AMP + H2O => 3-AMP(2-) + H+  (cytoplasm)
   Genes: WP_002886704.1 or HK42_RS06550
   MetaNetX MNXR36

4. 2,3-Cyclic GMP 3-nucleotidohydrolase (23PDE9), EC 3.1.4.16
   2,3-Cyclic GMP + H2O => 3-GMP + H+  (cytoplasm)
   Genes: WP_002886704.1 or HK42_RS06550
   MetaNetX MNXR37

5. Adenylate Kinase (ADK1), EC 2.7.4.3
   AMP + ATP <=> 2 ADP  (cytoplasm)
   Genes: 1284829.3.701_17.peg
   Rhea 12976; KEGG R00127; MetaNetX MNXR95450

6. adenylate kinase (Inorganic triphosphate) (ADK2), EC 2.7.4.3
   AMP + triphosphate(5-) <=> ADP + Diphosphate  (cytoplasm)
   Genes: HK42_RS23030 or WP_004151218.1 or WP_002892184.1
   MetaNetX MNXR480

7. Adentylate Kinase (GTP) (ADK3), EC 2.7.4.10, 2.7.4.4
   AMP + GTP <=> ADP + GDP  (cytoplasm)
   Genes: 1284829.3.701_17.peg
   MetaNetX MNXR95452

8. Adenylate Cyclase (ADNCYC), EC 4.6.1.1
   ATP => 3,5-cyclic AMP(1-) + Diphosphate  (cytoplasm)
   Genes: WP_002883383.1 or HK42_RS02090 or HK42_RS06795 or WP_002883383.1 or HK42_RS02090 or HK42_RS06795
   Rhea 15392; KEGG R00089; MetaNetX MNXR95444

9. 3, 5-Cyclic-Nucleotide Phosphodiesterase (PDE1), EC 3.1.4.17, 3.1.4.53
   3,5-cyclic AMP(1-) + H2O => AMP + H+  (cytoplasm)
   Genes: HK42_RS02160 or HK42_RS19905
   Rhea 25280; KEGG R00191; MetaNetX MNXR95886

10. ADPribose Diphosphatase (ADPRDP), EC 3.6.1.13
   ADPribose + H2O => AMP + 2 H+ + alpha-D-Ribose 5-phosphate  (cytoplasm)
   Genes: HK42_RS02150 or WP_002922970.1
   MetaNetX MNXR95480

11. AMP nucleosidase (AMPN), EC 3.2.2.4
   AMP + H2O => Adenine + alpha-D-Ribose 5-phosphate  (cytoplasm)
   Genes: WP_004148975.1 or HK42_RS26230
   MetaNetX MNXR68363

12. adenine deaminase (ADD), EC 3.5.4.2
   Adenine + H2O + H+ => Hypoxanthine + Ammonium  (cytoplasm)
   Genes: HK42_RS06085 or WP_002912741.1
   Rhea 23691; KEGG R01244; MetaNetX MNXR95443

13. Purine-Nucleoside Phosphorylase (Adenosine) (PUNP1), EC 2.4.2.1
   Adenosine + phosphate <=> Adenine + alpha-D-Ribose 1-phosphate  (cytoplasm)
   Genes: HK42_RS09160 or WP_002887789.1
   Rhea 27645; KEGG R01561; MetaNetX MNXR103343

14. Purine-Nucleoside Phosphorylase (Xanthosine) (PUNP7), EC 2.4.2.-, 2.4.2.1
   phosphate + xanthosine <=> alpha-D-Ribose 1-phosphate + Xanthine  (cytoplasm)
   Genes: HK42_RS09160 or WP_002887789.1
   Rhea 27641; KEGG R02297; MetaNetX MNXR103349

15. Ap4A hydrolase (AP4AH), EC 3.6.1.41
   P(1),P(4)-bis(5-adenosyl) tetraphosphate(4-) + H2O => 2 ADP + 2 H+  (cytoplasm)
   Genes: HK42_RS09485
   MetaNetX MNXR734

16. 3, 5-Bisphosphate Nucleotidase (BPNT), EC 3.1.3.7, 3.1.3.97
   H2O + adenosine 3,5-bismonophosphate(4-) => AMP + phosphate  (cytoplasm)
   Genes: HK42_RS06555
   Rhea 10043; KEGG R00188; MetaNetX MNXR96321

17. 3,5-Cyclic-nucleotide 5-nucleotidohydrolase (CNNH)
   3,5-Cyclic nucleotide + H2O <=> Nucleoside 5-phosphate  (cytoplasm)
   Genes: HK42_RS02160 or HK42_RS19905

18. ATPcytidine 5-Phosphotransferase (CYTDK1), EC 2.7.1.213, 2.7.1.48
   ATP + Cytidine => ADP + CMP + H+  (cytoplasm)
   Genes: HK42_RS06265 or WP_002912442.1 or HK42_RS11770 or WP_004197968.1
   Rhea 24677; KEGG R00513; MetaNetX MNXR97041

19. cytidine kinase (GTP) (CYTDK2), EC 2.7.1.213, 2.7.1.48
   Cytidine + GTP => CMP + GDP + H+  (cytoplasm)
   Genes: HK42_RS06265 or WP_002912442.1 or HK42_RS11770 or WP_004197968.1
   Rhea 28165; KEGG R00517; MetaNetX MNXR97042

20. Cytidylate Kinase (CMP) (CYTK1), EC 2.7.4.14, 2.7.4.25
   ATP + CMP <=> ADP + CDP  (cytoplasm)
   Genes: WP_002898160.1 or HK42_RS04635
   Rhea 11603; KEGG R00512; MetaNetX MNXR97047

21. adenylate kinase (CTP) (ADK5)
   AMP + CTP <=> ADP + CDP  (cytoplasm)
   Genes: 1284829.3.701_17.peg

22. Nucleoside-Diphosphate Kinase (ATP:CDP) (NDPK3), EC 2.7.4.6
   ATP + CDP <=> ADP + CTP  (cytoplasm)
   Genes: HK42_RS01155 or WP_004144312.1
   Rhea 25240; KEGG R00570; MetaNetX MNXR101936

23. dCTP deaminase (DCTPD2), EC 3.5.4.13
   CTP + H2O + H+ => Ammonium + UTP  (cytoplasm)
   Genes: HK42_RS06270
   MetaNetX MNXR82167

24. CTP Synthase (NH3) (CTPS1), EC 6.3.4.2
   ATP + Ammonium + UTP => ADP + CTP + 2 H+ + phosphate  (cytoplasm)
   Genes: HK42_RS03390 or HK42_RS22535 or WP_004144895.1 or HK42_RS13815
   Rhea 16600; KEGG R00571; MetaNetX MNXR96944

25. ribonucleoside-triphosphate reductase (CTP) (RNTR3), EC 1.17.4.2
   CTP + Reduced thioredoxin => dCTP + H2O + Oxidized thioredoxin  (cytoplasm)
   Genes: HK42_RS04335
   KEGG R02022; MetaNetX MNXR104076

26. adenylate kinase (dCTP) (ADK8)
   AMP + dCTP <=> ADP + dCDP  (cytoplasm)
   Genes: 1284829.3.701_17.peg

27. Cytidylate Kinase (dCMP) (CYTK2), EC 2.7.4.13, 2.7.4.14, 2.7.4.25
   ATP + dCMP <=> ADP + dCDP  (cytoplasm)
   Genes: HK42_RS04635 or WP_002898160.1
   Rhea 25097; KEGG R01665; MetaNetX MNXR97053

28. Nucleoside-Diphosphate Kinase (ATP:dCDP) (NDPK7), EC 2.7.4.6
   ATP + dCDP <=> ADP + dCTP  (cytoplasm)
   Genes: HK42_RS01155 or WP_004144312.1
   Rhea 27681; KEGG R02326; MetaNetX MNXR101939

29. dCTP deaminase (DCTPD), EC 3.5.4.13
   dCTP + H2O + H+ => dUTP + Ammonium  (cytoplasm)
   Genes: HK42_RS06270
   Rhea 22683; KEGG R02325; MetaNetX MNXR97201

30. adenylate kinase (dUTP) (ADK11)
   AMP + dUTP <=> ADP + dUDP  (cytoplasm)
   Genes: 1284829.3.701_17.peg

31. Nucleoside-Diphosphate Kinase (ATP:dUDP) (NDPK6), EC 2.7.4.6
   ATP + dUDP <=> ADP + dUTP  (cytoplasm)
   Genes: HK42_RS01155 or WP_004144312.1
   Rhea 28585; KEGG R02331; MetaNetX MNXR101938

32. ATP:dUMP Phosphotransferase (URIDK3), EC 3.2.1.18
   ATP + dUMP <=> ADP + dUDP  (cytoplasm)
   Genes: WP_002922664.1 or HK42_RS02780 or HK42_RS17610
   MetaNetX MNXR70065

33. UTPcytidine 5-phosphotransferase (CYTDK4), EC 2.7.1.48
   Cytidine + UTP => CMP + H+ + UDP  (cytoplasm)
   Genes: HK42_RS06265 or WP_002912442.1 or WP_004197968.1 or HK42_RS11770
   MetaNetX MNXR73672

34. Nucleoside-Diphosphate Kinase (ATP:UDP) (NDPK2), EC 2.7.4.6
   ATP + UDP <=> ADP + UTP  (cytoplasm)
   Genes: 1284829.3.5095_16.peg
   Rhea 25101; KEGG R00156; MetaNetX MNXR101935

35. ribonucleoside-triphosphate reductase (UTP) (RNTR4), EC 1.17.4.2
   Reduced thioredoxin + UTP => dUTP + H2O + Oxidized thioredoxin  (cytoplasm)
   Genes: HK42_RS04335
   KEGG R02023; MetaNetX MNXR104079

36. Uridine triphosphate:AMP phosphotransferase (UTPATPT), EC 2.7.4.10
   AMP + UTP <=> ADP + UDP  (cytoplasm)
   Genes: 1284829.3.701_17.peg
   MetaNetX MNXR73615

37. Ribonucleoside-Diphosphate Reductase (CDP) (RNDR3), EC 1.17.4.1
   CDP + Reduced thioredoxin => dCDP + H2O + Oxidized thioredoxin  (cytoplasm)
   Genes: HK42_RS05650 or (HK42_RS21930 and HK42_RS21920 and HK42_RS21925) or HK42_RS05655
   KEGG R02024; MetaNetX MNXR104064

38. Deoxyguanylate Kinase (dGMP:ATP) (DGK1), EC 2.7.4.12, 2.7.4.13, 2.7.4.8
   ATP + dGMP <=> ADP + dGDP  (cytoplasm)
   Genes: HK42_RS02780 or WP_002922664.1 or HK42_RS17610 or HK42_RS17610 or WP_002922664.1 or HK42_RS02780
   Rhea 12700; KEGG R02090; MetaNetX MNXR97320

39. adenylate kinase (dGTP) (ADK9)
   AMP + dGTP <=> ADP + dGDP  (cytoplasm)
   Genes: 1284829.3.701_17.peg

40. Nucleoside-Diphosphate Kinase (ATP:dGDP) (NDPK5), EC 2.7.4.6
   ATP + dGDP <=> ADP + dGTP  (cytoplasm)
   Genes: HK42_RS01155 or WP_004144312.1
   Rhea 27693; KEGG R01857; MetaNetX MNXR96118

41. Deoxyuridine Kinase (ATP:Deoxyuridine) (DURIK1), EC 2.7.1.145, 2.7.1.21
   ATP + Deoxyuridine => ADP + dUMP + H+  (cytoplasm)
   Genes: WP_002910100.1 or HK42_RS07765 or WP_002915158.1
   Rhea 28209; KEGG R02099; MetaNetX MNXR97817

42. Thymidylate Synthase (TMDS), EC 2.1.1.45
   dUMP + 5,10-Methylenetetrahydrofolate => 7,8-Dihydrofolate + dTMP  (cytoplasm)
   Genes: 1284829.3.2902_20.peg
   KEGG R02101; MetaNetX MNXR104889

43. DTMP Kinase (DTMPK), EC 2.7.4.12, 2.7.4.13, 2.7.4.9
   ATP + dTMP => ADP + dTDP  (cytoplasm)
   Genes: WP_002900674.1 or HK42_RS03770
   Rhea 13520; KEGG R02094; MetaNetX MNXR97804

44. adenylate kinase (dTTP) (ADK10)
   AMP + dTTP <=> ADP + dTDP  (cytoplasm)
   Genes: 1284829.3.701_17.peg

45. Nucleoside-Diphosphate Kinase (ATP:dTDP) (NDPK4), EC 2.7.4.6
   ATP + dTDP <=> ADP + dTTP  (cytoplasm)
   Genes: HK42_RS01155 or WP_004144312.1
   Rhea 27685; KEGG R02093; MetaNetX MNXR101937

46. Deoxyuridine Phosphorylase (DURIPP), EC 2.4.2.1, 2.4.2.2, 2.4.2.3, 2.4.2.4
   Deoxyuridine + phosphate <=> 2-Deoxy-D-ribose 1-phosphate + uracil  (cytoplasm)
   Genes: HK42_RS09160 or WP_002887789.1
   Rhea 22827; KEGG R02484; MetaNetX MNXR97818

47. guanosine-5-triphosphate,3-diphosphate diphosphatase (GTPDPDP), EC 3.6.1.40
   Guanosine 3-diphosphate 5-triphosphate + H2O => H+ + phosphate + Guanosine 3,5-bis(diphosphate)  (cytoplasm)
   Genes: HK42_RS06670 or WP_002883220.1
   MetaNetX MNXR69191

48. guanosine-3,5-bis(diphosphate) 3-diphosphatase (PPGPPDP), EC 3.1.7.2
   H2O + Guanosine 3,5-bis(diphosphate) => GDP + Diphosphate  (cytoplasm)
   Genes: HK42_RS02790 or HK42_RS22545
   MetaNetX MNXR69771

49. Inosine hydrolase (INSH), EC 3.2.2.8
   H2O + Inosine => Hypoxanthine + D-ribose  (cytoplasm)
   Genes: HK42_RS03010 or HK42_RS09370
   MetaNetX MNXR69281

50. Nucleoside-Diphosphate Kinase (ATP:GDP) (NDPK1), EC 2.7.4.6
   ATP + GDP <=> ADP + GTP  (cytoplasm)
   Genes: HK42_RS01155 or WP_004144312.1
   Rhea 27689; KEGG R00330; MetaNetX MNXR96119

51. Nucleoside-Diphosphate Kinase (ATP:DIDP) (NDPK10), EC 2.7.4.6
   ATP + dIDP <=> ADP + dITP(4-)  (cytoplasm)
   Genes: WP_004144312.1
   Rhea 30942; KEGG R03530; MetaNetX MNXR101934

52. ATP:nucleoside-phosphate phosphotransferase (NPPH)
   ATP + Nucleoside phosphate <=> ADP + Nucleoside diphosphate  (cytoplasm)
   Genes: HK42_RS17610 or WP_002922664.1 or HK42_RS02780

53. 5-Nucleotidase (dAMP) (NTD6), EC 3.1.3.5, 3.1.3.89
   dAMP(2-) + H2O => 2-deoxyadenosine + phosphate  (cytoplasm)
   Genes: HK42_RS14405 or HK42_RS23000
   Rhea 29374; KEGG R02088; MetaNetX MNXR102036

54. Deoxyadenosine Deaminase (DADA), EC 3.5.4.4
   2-deoxyadenosine + H2O + H+ => Deoxyinosine + Ammonium  (cytoplasm)
   Genes: WP_004151209.1 or HK42_RS03250
   Rhea 28193; KEGG R02556; MetaNetX MNXR97076

55. 5-Nucleotidase (AMP) (NTD7), EC 3.1.3.5
   AMP + H2O => Adenosine + phosphate  (cytoplasm)
   Genes: HK42_RS14405 or HK42_RS23000
   Rhea 29378; KEGG R00183; MetaNetX MNXR102037

56. Adenosine Kinase (ADNK1), EC 2.7.1.20, 2.7.1.74
   Adenosine + ATP => ADP + AMP + H+  (cytoplasm)
   Genes: HK42_RS09795 or WP_002888649.1
   Rhea 20827; KEGG R00185; MetaNetX MNXR95456

57. 5-Nucleotidase (dGMP) (NTD8), EC 3.1.3.5, 3.1.3.89
   dGMP + H2O => Deoxyguanosine + phosphate  (cytoplasm)
   Genes: HK42_RS23000 or HK42_RS14405
   Rhea 29382; KEGG R01968; MetaNetX MNXR102038

58. 3, 5-Cyclic-Nucleotide Phosphodiesterase (PDE4), EC 3.1.4.17, 3.1.4.35
   3,5-cyclic GMP(1-) + H2O => GMP + H+  (cytoplasm)
   Genes: HK42_RS02160 or HK42_RS19905
   Rhea 16960; KEGG R01234; MetaNetX MNXR100078

59. Guanylate Kinase (GMP:ATP) (GK1), EC 2.7.4.8
   ATP + GMP <=> ADP + GDP  (cytoplasm)
   Genes: HK42_RS17610 or WP_002922664.1 or HK42_RS02780 or HK42_RS17610 or WP_002922664.1 or HK42_RS02780
   Rhea 20783; KEGG R00332; MetaNetX MNXR100144

60. guanylate kinase (GMPdATP) (GK2), EC 2.7.4.8
   dATP + GMP <=> dADP + GDP  (cytoplasm)
   Genes: WP_002922664.1 or HK42_RS02780 or HK42_RS17610
   MetaNetX MNXR69139

61. adenylate kinase (dATP) (ADK7)
   AMP + dATP <=> ADP + dADP  (cytoplasm)
   Genes: 1284829.3.701_17.peg

62. Nucleoside-Diphosphate Kinase (ATP:dADP) (NDPK8), EC 2.7.4.6
   ATP + dADP <=> ADP + dATP  (cytoplasm)
   Genes: HK42_RS01155 or WP_004144312.1
   Rhea 27677; KEGG R01137; MetaNetX MNXR101940

63. ATP:AMP Phosphotransferase Ec:2.7.4.11 (r0345)
   ATP + dAMP(2-) <=> ADP + dADP  (cytoplasm)
   Genes: HK42_RS23030 or WP_004151218.1 or WP_002892184.1
   MetaNetX MNXR68634

64. GMP Reductase (GMPR), EC 1.7.1.7
   GMP + 2 H+ + NADPH => IMP + NADP+ + Ammonium  (cytoplasm)
   Genes: 1284829.3.3359.peg
   Rhea 17188; KEGG R01134; MetaNetX MNXR100382

65. Adenylosuccinate Synthase (ADSS), EC 6.3.4.4
   L-aspartate + GTP + IMP => N6-(1,2-Dicarboxyethyl)-AMP + GDP + 2 H+ + phosphate  (cytoplasm)
   Genes: 1284829.3.4038.peg
   Rhea 15756; KEGG R01135; MetaNetX MNXR95495

66. IMP Dehydrogenase (IMPD), EC 1.1.1.205
   H2O + IMP + NAD+ => H+ + NADH + Xanthosine 5-phosphate  (cytoplasm)
   Genes: 1284829.3.5083_19.peg
   Rhea 11711; KEGG R01130; MetaNetX MNXR100830

67. GMP Synthase (GMPS2), EC 6.3.5.2
   ATP + L-glutamine + H2O + Xanthosine 5-phosphate => AMP + L-glutamate + GMP + 2 H+ + Diphosphate  (cytoplasm)
   Genes: 1284829.3.5084_17.peg
   Rhea 11683; KEGG R01231; MetaNetX MNXR100384

68. 5-Nucleotidase (GMP) (NTD9), EC 3.1.3.5
   GMP + H2O => Guanosine + phosphate  (cytoplasm)
   Genes: HK42_RS23000 or HK42_RS14405
   Rhea 27717; KEGG R01227; MetaNetX MNXR100381

69. Guanosine ribohydrolase (GNNUC), EC 3.2.2.1
   Guanosine + H2O => Guanine + D-ribose  (cytoplasm)
   Genes: HK42_RS09370 or HK42_RS03010
   MetaNetX MNXR69180

70. guanosine kinase (GSNK), EC 2.7.1.73
   ATP + Guanosine => ADP + GMP + H+  (cytoplasm)
   Genes: HK42_RS23020
   MetaNetX MNXR2817

71. Guanosine Aminohydrolase (r1384), EC 3.5.4.15
   Guanosine + H2O + H+ <=> Ammonium + xanthosine  (cytoplasm)
   Genes: HK42_RS18375
   KEGG R02145; MetaNetX MNXR105466

72. Xanthosine hydrolase (XTSNH), EC 3.2.2.8
   H2O + xanthosine => D-ribose + Xanthine  (cytoplasm)
   Genes: HK42_RS03010 or HK42_RS09370
   MetaNetX MNXR70077

73. 5-Nucleotidase (XMP) (NTD10), EC 3.1.3.5
   H2O + Xanthosine 5-phosphate => phosphate + xanthosine  (cytoplasm)
   Genes: HK42_RS14405 or HK42_RS23000
   Rhea 28533; KEGG R02719; MetaNetX MNXR102029

74. Ribonucleoside-Diphosphate Reductase (ADP) (RNDR1), EC 1.17.4.1
   ADP + Reduced thioredoxin => dADP + H2O + Oxidized thioredoxin  (cytoplasm)
   Genes: HK42_RS05650 or (HK42_RS21925 and HK42_RS21920 and HK42_RS21930) or HK42_RS05655
   KEGG R02017; MetaNetX MNXR104060

75. Ribonucleoside-Diphosphate Reductase (GDP) (RNDR2), EC 1.17.4.1
   GDP + Reduced thioredoxin => dGDP + H2O + Oxidized thioredoxin  (cytoplasm)
   Genes: HK42_RS05650 or (HK42_RS21920 and HK42_RS21925 and HK42_RS21930) or HK42_RS05655
   KEGG R02019; MetaNetX MNXR104062

76. Ribonucleoside-Diphosphate Reductase (UDP) (RNDR4), EC 1.17.4.1
   Reduced thioredoxin + UDP => dUDP + H2O + Oxidized thioredoxin  (cytoplasm)
   Genes: HK42_RS05650 or (HK42_RS21930 and HK42_RS21925 and HK42_RS21920) or HK42_RS05655
   KEGG R02018; MetaNetX MNXR104066

77. ribonucleoside-triphosphate reductase (ATP) (RNTR1), EC 1.17.4.2
   ATP + Reduced thioredoxin => dATP + H2O + Oxidized thioredoxin  (cytoplasm)
   Genes: HK42_RS04335
   KEGG R02014; MetaNetX MNXR104070

78. ribonucleoside-triphosphate reductase (GTP) (RNTR2), EC 1.17.4.2
   GTP + Reduced thioredoxin => dGTP + H2O + Oxidized thioredoxin  (cytoplasm)
   Genes: HK42_RS04335
   KEGG R02020; MetaNetX MNXR104073

79. Sulfate Adenylyltransferase (SADT), EC 2.7.7.4
   ATP + H+ + sulfate => 5-adenylyl sulfate(2-) + Diphosphate  (cytoplasm)
   Genes: 1284829.3.817_10.peg or 1284829.3.818_9.peg
   KEGG R00529; MetaNetX MNXR104240

80. Adenylyl-Sulfate Kinase (ADSK), EC 2.7.1.25
   5-adenylyl sulfate(2-) + ATP => ADP + H+ + Phosphoadenosine phosphosulfate  (cytoplasm)
   Genes: 1284829.3.819.peg
   Rhea 24155; KEGG R00509; MetaNetX MNXR95159

81. Thymidine Kinase (ATP:Thymidine) (TMDK1), EC 2.7.1.145, 2.7.1.21
   ATP + Thymidine => ADP + dTMP + H+  (cytoplasm)
   Genes: HK42_RS07765 or WP_002910100.1 or WP_002915158.1
   KEGG R01567; MetaNetX MNXR104885

82. UMP Kinase (UMPK), EC 2.7.4.14, 2.7.4.22, 2.7.4.4
   ATP + UMP <=> ADP + UDP  (cytoplasm)
   Genes: HK42_RS23030 or WP_004151218.1 or WP_002892184.1 or HK42_RS02780 or WP_002922664.1 or HK42_RS17610
   KEGG R00158; MetaNetX MNXR105118

83. ITPcytidine 5-phosphotransferase (CYTDK3), EC 2.7.4.14
   Cytidine + ITP(3-) => CMP + H+ + IDP(3-)  (cytoplasm)
   Genes: HK42_RS04635 or WP_002898160.1 or WP_004197968.1 or HK42_RS11770
   MetaNetX MNXR73711

84. Nucleoside-Diphosphate Kinase (ATP:IDP) (NDPK9), EC 2.7.4.6
   ATP + IDP(3-) <=> ADP + ITP(3-)  (cytoplasm)
   Genes: HK42_RS01155 or WP_004144312.1
   Rhea 30350; KEGG R00722; MetaNetX MNXR101941